pyrimidine deoxyribonucleotides de novo biosynthesis IV in Streptococcus thermophilus JIM 8232
Subsystem of Generated by homology with MetaCyc database (JunGeng/Microbiota-D3), a genome-scale metabolic model of Streptococcus thermophilus JIM 8232. It holds 3 reactions and 2 genes.

reaction | equation | compartment | EC | gene rule | PMID
DTMPKI-RXN: thymidylate kinase;dTMP kinase | ATP + dTMP → ADP + dTDP | system | 2.7.4.12, 2.7.4.13, 2.7.4.9 | tmk | -
DTDPKIN-RXN: dTDP kinase | ATP + dTDP → ADP + dTTP | system | 2.7.4.6 | WP_011225895.1 | -
DCDPKIN-RXN: dCDP kinase | ATP + dCDP → ADP + dCTP | system | 2.7.4.6 | WP_011225895.1 | -

Genes: tmk, WP_011225895.1